Folate biosynthesis - Chlamydia trachomatis L2b/795
KEGG pathway ctlb00790
Organism: Chlamydia trachomatis L2b/795 (Prokaryotes > Bacteria > Chlamydiota > Chlamydia)
Genes are placed on KEGG's reference pathway by orthology. The organism may not use every step.
Class: Metabolism > Metabolism of cofactors and vitamins

Tetrahydrofolate biosynthesis, mediated by ribA and trpF, GTP => THF (module M00840, complete in this genome):
1. GTP => 2,5-Diamino-6-(5-phospho-D-ribosylamino)pyrimidin-4(3H)-one. GTP + 4 H2O <=> Formate + 2,5-Diamino-6-(5-phospho-D-ribosylamino)pyrimidin-4(3H)-one + 2 Orthophosphate (R00425, EC 3.5.4.25). Catalysed by 3,4-dihydroxy 2-butanone 4-phosphate synthase / GTP cyclohydrolase II: L2B795_00771.
2. 2,5-Diamino-6-(5-phospho-D-ribosylamino)pyrimidin-4(3H)-one => Dihydroneopterin phosphate. 2,5-Diamino-6-(5-phospho-D-ribosylamino)pyrimidin-4(3H)-one <=> Dihydroneopterin phosphate + H2O (R11072, EC 4.2.1.160). Catalysed by 2,5-diamino-6-(5-phospho-D-ribosylamino)pyrimidin-4(3H)-one isomerase/dehydratase: L2B795_00337.
3. Dihydroneopterin phosphate => 7,8-Dihydroneopterin. Reaction R04621. No gene is listed for this step.
4. 7,8-Dihydroneopterin => 6-(Hydroxymethyl)-7,8-dihydropterin. 7,8-Dihydroneopterin <=> Glycolaldehyde + 6-(Hydroxymethyl)-7,8-dihydropterin (R03504, EC 4.1.2.25). Catalysed by 7,8-dihydroneopterin aldolase/epimerase/oxygenase: L2B795_00645.
5. 6-(Hydroxymethyl)-7,8-dihydropterin => 6-Hydroxymethyl-7,8-dihydropterin diphosphate. ATP + 6-(Hydroxymethyl)-7,8-dihydropterin <=> AMP + 6-Hydroxymethyl-7,8-dihydropterin diphosphate (R03503, EC 2.7.6.3). Catalysed by 2-amino-4-hydroxy-6-hydroxymethyldihydropteridine diphosphokinase / dihydropteroate synthase: L2B795_00644.
6. From the product of step 4: 6-(Hydroxymethyl)-7,8-dihydropterin => Dihydropteroate. 6-(Hydroxymethyl)-7,8-dihydropterin + 4-Aminobenzoate <=> Dihydropteroate + H2O (R03066, EC 2.5.1.15). Catalysed by 2-amino-4-hydroxy-6-hydroxymethyldihydropteridine diphosphokinase / dihydropteroate synthase: L2B795_00644.
7. From the product of step 5: 6-Hydroxymethyl-7,8-dihydropterin diphosphate => Dihydropteroate. 6-Hydroxymethyl-7,8-dihydropterin diphosphate + 4-Aminobenzoate <=> Diphosphate + Dihydropteroate (R03067, EC 2.5.1.15). Catalysed by 2-amino-4-hydroxy-6-hydroxymethyldihydropteridine diphosphokinase / dihydropteroate synthase: L2B795_00644.
8. Dihydropteroate => Dihydrofolate. ATP + Dihydropteroate + L-Glutamate <=> ADP + Orthophosphate + Dihydrofolate (R02237, EC 6.3.2.12, 6.3.2.17). Catalysed by dihydrofolate synthase / folylpolyglutamate synthase: L2B795_00642.
9. Dihydrofolate <=> Tetrahydrofolate. Tetrahydrofolate + NAD+ <=> Dihydrofolate + NADH + H+ (R00936, EC 1.5.1.3). Catalysed by dihydrofolate reductase: L2B795_00643. Alternatively: Tetrahydrofolate + NADP+ <=> Dihydrofolate + NADPH + H+ (R00939, EC 1.5.1.3). Catalysed by dihydrofolate reductase: L2B795_00643.

Further reactions:
7,8-Dihydroneopterin => 7,8-Dihydroxanthopterin. 7,8-Dihydroneopterin + Oxygen <=> 7,8-Dihydroxanthopterin + Formate + Glycolaldehyde (R11037, EC 1.13.11.81). Catalysed by 7,8-dihydroneopterin aldolase/epimerase/oxygenase: L2B795_00645.
7,8-Dihydroneopterin <=> 7,8-Dihydromonapterin (R11073, EC 5.1.99.8). Catalysed by 7,8-dihydroneopterin aldolase/epimerase/oxygenase: L2B795_00645.
Dihydrofolate <=> Folate. Dihydrofolate + NAD+ <=> Folate + NADH + H+ (R02235, EC 1.5.1.3). Catalysed by dihydrofolate reductase: L2B795_00643.
Folate => Tetrahydrofolate. Tetrahydrofolate + 2 NAD+ <=> Folate + 2 NADH + 2 H+ (R00937, EC 1.5.1.3). Catalysed by dihydrofolate reductase: L2B795_00643.
Tetrahydrofolate <=> THF-L-glutamate. ATP + Tetrahydrofolate + L-Glutamate <=> ADP + Orthophosphate + THF-L-glutamate (R00942, EC 6.3.2.17). Catalysed by dihydrofolate synthase / folylpolyglutamate synthase: L2B795_00642.
Folate => Tetrahydrofolate. Tetrahydrofolate + 2 NADP+ <=> Folate + 2 NADPH + 2 H+ (R00940, EC 1.5.1.3). Catalysed by dihydrofolate reductase: L2B795_00643.
Dihydrofolate <=> Folate. Dihydrofolate + NADP+ <=> Folate + NADPH + H+ (R02236, EC 1.5.1.3). Catalysed by dihydrofolate reductase: L2B795_00643.
7,8-Dihydrobiopterin => Tetrahydrobiopterin. Tetrahydrobiopterin + NADP+ <=> 7,8-Dihydrobiopterin + NADPH + H+ (R11765, EC 1.5.1.3). Catalysed by dihydrofolate reductase: L2B795_00643.
THF-polyglutamate <=> THF-polyglutamate. ATP + THF-polyglutamate(n) + L-Glutamate <=> ADP + Orthophosphate + THF-polyglutamate(n+1) (R04241, EC 6.3.2.17). Catalysed by dihydrofolate synthase / folylpolyglutamate synthase: L2B795_00642.

Compounds on the reference map, across all species:
GTP; Tetrahydrofolate; 5-Phospho-alpha-D-ribose 1-diphosphate; 4-Hydroxybenzoate; Chorismate; Glycolaldehyde; Dihydrobiopterin; Tetrahydrobiopterin; Dihydrofolate; Folate; 4-Aminobenzoate; Sepiapterin; Dihydropteroate; 5,6,7,8-Tetrahydromethanopterin; 6-(Hydroxymethyl)-7,8-dihydropterin; 2,5-Diamino-6-(5-phospho-D-ribosylamino)pyrimidin-4(3H)-one; Pyrimidodiazepine; 7,8-Dihydrobiopterin; THF-polyglutamate; 6-Pyruvoyltetrahydropterin; 6-Lactoyl-5,6,7,8-tetrahydropterin; 6-Hydroxymethyl-7,8-dihydropterin diphosphate; 7,8-Dihydroneopterin; 7,8-Dihydroneopterin 3'-triphosphate; Formamidopyrimidine nucleoside triphosphate; 2,5-Diaminopyrimidine nucleoside triphosphate; Molybdopterin; Dihydroneopterin phosphate; Neopterin; 7,8-Dihydromethanopterin; 2,5-Diamino-6-(5'-triphosphoryl-3',4'-trihydroxy-2'-oxopentyl)-amino-4-oxopyrimidine; Biopterin; THF-L-glutamate; 4-Amino-4-deoxychorismate; 4a-Hydroxytetrahydrobiopterin; 7-Cyano-7-carbaguanine; 7-Aminomethyl-7-carbaguanine; Molybdoenzyme molybdenum cofactor; Precursor Z; Tetrahydrosarcinapterin; Adenylated molybdopterin; Guanylyl molybdenum cofactor; 6-Carboxy-5,6,7,8-tetrahydropterin; 7-Carboxy-7-carbaguanine; L-threo-Tetrahydrobiopterin; 4-(beta-D-Ribofuranosyl)aniline 5'-phosphate; N-[(7,8-Dihydropterin-6-yl)methyl]-4-(beta-D-ribofuranosyl)aniline 5'-phosphate; 7,8-Dihydroneopterin 2'-phosphate; 7,8-Dihydroneopterin 2',3'-cyclic phosphate; 5,6,7,8-Tetrahydromonapterin; 7,8-Dihydromonapterin; 7,8-Dihydroxanthopterin; 7,8-Dihydromonapterin 3'-triphosphate; 4-(beta-D-Ribofuranosyl)phenol 5'-phosphate; (8S)-3',8-Cyclo-7,8-dihydroguanosine 5'-triphosphate; Cytidylyl molybdenum cofactor; Thio-molybdenum cofactor; 6-(1'-Hydroxy-2'-oxopropyl)-tetrahydropterin

Modules complete in this genome:
Tetrahydrofolate biosynthesis, mediated by ribA and trpF, GTP => THF (M00840)

Related pathways:
Purine metabolism; Phenylalanine, tyrosine and tryptophan biosynthesis; One carbon pool by folate; Methane metabolism
